Pathway: Metabolic pathways - Deinococcus gobiensis (part 5 of 7)
KEGG pathway dgo01100
Organism: Deinococcus gobiensis (Prokaryotes > Bacteria > Deinococcota > Deinococcus)
The steps and any description are KEGG's general ones. This genome's genes are matched to them by orthology.

## Further reactions
- Glutaryl-CoA <=> Crotonoyl-CoA. Glutaryl-CoA + Electron-transferring flavoprotein <=> Crotonoyl-CoA + Reduced electron-transferring flavoprotein + CO2 (R02488, EC 1.3.8.6). Catalysed by glutaryl-CoA dehydrogenase: DGo_CA0055, gcdH (DGo_CA1329).
- 1,4-Dihydroxy-2-naphthoyl-CoA <=> 1,4-Dihydroxy-2-naphthoate. 1,4-Dihydroxy-2-naphthoyl-CoA + H2O <=> 1,4-Dihydroxy-2-naphthoate + CoA (R07262, EC 3.1.2.28). Catalysed by 1,4-dihydroxy-2-naphthoyl-CoA hydrolase: DGo_CA2623.
- L-2-Aminoadipate <=> 2-Oxoadipate. L-2-Aminoadipate + 2-Oxoglutarate <=> 2-Oxoadipate + L-Glutamate (R01939, EC 2.6.1.39). Catalysed by 2-aminoadipate transaminase: DGo_CA0430.
- Precorrin 2 <=> Precorrin 3A. S-Adenosyl-L-methionine + Precorrin 2 <=> S-Adenosyl-L-homocysteine + Precorrin 3A + H+ (R03948, EC 2.1.1.130). Catalysed by precorrin-2/cobalt-factor-2 C20-methyltransferase: cbiL.
- Precorrin 4 <=> Precorrin 5. S-Adenosyl-L-methionine + Precorrin 4 <=> S-Adenosyl-L-homocysteine + Precorrin 5 (R05181, EC 2.1.1.133). Catalysed by precorrin-4/cobalt-precorrin-4 C11-methyltransferase: cbiF.
- Precorrin 8X <=> Hydrogenobyrinate (R05177, EC 5.4.99.61). Catalysed by precorrin-8X/cobalt-precorrin-8 methylmutase: cbiC.
- Hydrogenobyrinate <=> Hydrogenobyrinate a,c diamide. Hydrogenobyrinate + 2 L-Glutamine + 2 ATP + 2 H2O <=> Hydrogenobyrinate a,c diamide + 2 Orthophosphate + 2 L-Glutamate + 2 ADP (R05224, EC 6.3.5.9). Catalysed by cobyrinic acid a,c-diamide synthase: DGo_CA0586.
- Hydrogenobyrinate a,c diamide <=> Cob(II)yrinate a,c diamide. Hydrogenobyrinate a,c diamide + Cobalt ion + ATP + H2O <=> Cob(II)yrinate a,c diamide + Orthophosphate + ADP + H+ (R05227, EC 6.6.1.2). Catalysed by cobaltochelatase CobN: cobN (DGo_CA0589), DGo_CA0591.
- L-Glutamate <=> L-Glutamyl-tRNA(Glu). tRNA(Glu) + L-Glutamate + ATP <=> L-Glutamyl-tRNA(Glu) + Diphosphate + AMP (R05578, EC 6.1.1.17). Catalysed by glutamyl-tRNA synthetase: DGo_CA0511, gluS (DGo_CA1068).
- Uridine <=> alpha-D-Ribose 1-phosphate. Uridine + Orthophosphate <=> Uracil + alpha-D-Ribose 1-phosphate (R01876, EC 2.4.2.2). Catalysed by pyrimidine-nucleoside phosphorylase: DGo_CA0239.
- Demethylmenaquinol <=> Menaquinol. Demethylmenaquinol + S-Adenosyl-L-methionine <=> Menaquinol + S-Adenosyl-L-homocysteine (R09736, EC 2.1.1.163). Catalysed by demethylmenaquinone methyltransferase / 2-methoxy-6-polyprenyl-1,4-benzoquinol methylase: ubiE (DGo_CA0060).
- 4-Hydroxy-3-polyprenylbenzoate <=> 2-Polyprenylphenol. 2-Polyprenylphenol + CO2 <=> 4-Hydroxy-3-polyprenylbenzoate (R04985, EC 4.1.1.98). Catalysed by 4-hydroxy-3-polyprenylbenzoate decarboxylase: vdcC (DGo_CA2737); flavin prenyltransferase: DGo_CA2794.
- 2-Methoxy-6-all-trans-polyprenyl-1,4-benzoquinol <=> 5-Methoxy-2-methyl-3-(all-trans-polyprenyl)benzene-1,4-diol. S-Adenosyl-L-methionine + 2-Methoxy-6-all-trans-polyprenyl-1,4-benzoquinol <=> S-Adenosyl-L-homocysteine + 5-Methoxy-2-methyl-3-(all-trans-polyprenyl)benzene-1,4-diol (R09737, EC 2.1.1.201). Catalysed by demethylmenaquinone methyltransferase / 2-methoxy-6-polyprenyl-1,4-benzoquinol methylase: ubiE.
- meso-2,6-Diaminoheptanedioate <=> L-Lysine. meso-2,6-Diaminoheptanedioate <=> L-Lysine + CO2 (R00451, EC 4.1.1.20). Catalysed by diaminopimelate decarboxylase: lysA (DGo_CA1313).
- D-Xylulose <=> D-Xylulose 5-phosphate. ATP + D-Xylulose <=> ADP + D-Xylulose 5-phosphate (R01639, EC 2.7.1.17). Catalysed by xylulokinase: DGo_CA0119.
- N-Succinyl-2-L-amino-6-oxoheptanedioate <=> N-Succinyl-LL-2,6-diaminoheptanedioate. N-Succinyl-LL-2,6-diaminoheptanedioate + 2-Oxoglutarate <=> N-Succinyl-2-L-amino-6-oxoheptanedioate + L-Glutamate (R04475, EC 2.6.1.17). Catalysed by N-succinyldiaminopimelate aminotransferase: DGo_CA0385.
- trans-Cinnamate <=> cis-3-(3-Carboxyethenyl)-3,5-cyclohexadiene-1,2-diol. trans-Cinnamate + Oxygen + NADH + H+ <=> cis-3-(3-Carboxyethenyl)-3,5-cyclohexadiene-1,2-diol + NAD+ (R06783, EC 1.14.12.19). Catalysed by 3-phenylpropionate/trans-cinnamate dioxygenase ferredoxin component: DGo_CA2273.
- Oxaloacetate <=> L-Aspartate. L-Aspartate + 2-Oxoglutarate <=> Oxaloacetate + L-Glutamate (R00355, EC 2.6.1.1). Catalysed by aspartate aminotransferase: DGo_CA0840.
- Anthraniloyl-CoA <=> 2-Methylquinolin-4-ol. Anthraniloyl-CoA + 2 Malonyl-CoA <=> 2-Methylquinolin-4-ol + 3 CO2 + 3 CoA (R12049, EC 2.3.1.-). Catalysed by acyl carrier protein: DGo_CA2550.
- Indoleglycerol phosphate <=> Indole. Indoleglycerol phosphate <=> Indole + D-Glyceraldehyde 3-phosphate (R02340, EC 4.2.1.20). Catalysed by tryptophan synthase alpha chain: trpA; tryptophan synthase beta chain: trpB.
- Acetate <=> Acetyl-CoA. ATP + Acetate + CoA <=> AMP + Diphosphate + Acetyl-CoA (R00235, EC 6.2.1.1). Catalysed by acetyl-CoA synthetase: acs (DGo_CA0257).
- L-Gulonate <=> L-Gulono-1,4-lactone. L-Gulono-1,4-lactone + H2O <=> L-Gulonate (R02933, EC 3.1.1.17). Catalysed by gluconolactonase: DGo_CA0198.
- Pyridoxine phosphate <=> Pyridoxal phosphate. Pyridoxine phosphate + Oxygen <=> Hydrogen peroxide + Pyridoxal phosphate (R00278, EC 1.4.3.5). Catalysed by pyridoxamine 5'-phosphate oxidase: pdxH (DGo_CA0898).
- Thiamin monophosphate <=> Thiamine. Thiamin monophosphate + H2O <=> Thiamine + Orthophosphate (R02135, EC 3.1.3.1). Catalysed by alkaline phosphatase: DGo_CA0585.
- Thiamine <=> Thiamin diphosphate. ATP + Thiamine <=> AMP + Thiamin diphosphate (R00619, EC 2.7.6.2). Catalysed by thiamine pyrophosphokinase: thiN (DGo_CA0418).
- L-Threonine <=> 2-Oxobutanoate. L-Threonine <=> 2-Oxobutanoate + Ammonia (R00996, EC 4.3.1.19). Catalysed by threonine dehydratase: DGo_CA2414.
- (Gal)1 (GlcNAc)2 (S)1 <=> (Gal)1 (GlcNAc)1 (S)1. G13074 + H2O <=> G01391 + N-Acetyl-D-glucosamine (R07809, EC 3.2.1.52). Catalysed by hexosaminidase: DGo_CA1385.
- (Gal)1 (GlcNAc)2 (S)2 <=> (Gal)1 (GlcNAc)1 (S)1. G13073 + H2O <=> G01391 + N-Acetyl-D-glucosamine 6-sulfate (R07810, EC 3.2.1.52). Catalysed by hexosaminidase: DGo_CA1385.
- 7,8-Dihydroneopterin 3'-triphosphate <=> 6-Pyruvoyltetrahydropterin. 7,8-Dihydroneopterin 3'-triphosphate <=> 6-Pyruvoyltetrahydropterin + Triphosphate (R04286, EC 4.2.3.12). Catalysed by 6-pyruvoyltetrahydropterin/6-carboxytetrahydropterin synthase: DGo_CA2704.
- N-Acetyl-D-mannosamine <=> N-Acetyl-D-mannosamine 6-phosphate. ATP + N-Acetyl-D-mannosamine <=> ADP + N-Acetyl-D-mannosamine 6-phosphate (R02705, EC 2.7.1.60). Catalysed by N-acylmannosamine kinase: DGo_CA1425.
- Ammonia <=> L-Glutamine. ATP + L-Glutamate + Ammonia <=> ADP + Orthophosphate + L-Glutamine (R00253, EC 6.3.1.2). Catalysed by glutamine synthetase: DGo_CA1035, DGo_CA1036.
- (2R)-O-Phospho-3-sulfolactate <=> (2R)-3-Sulfolactate. (2R)-O-Phospho-3-sulfolactate + H2O <=> (2R)-3-Sulfolactate + Orthophosphate (R05789, EC 3.1.3.71). Catalysed by 2-phosphosulfolactate phosphatase: DGo_CA1668.
- (2R)-3-Sulfolactate <=> 3-Sulfopyruvate. (2R)-3-Sulfolactate + NAD+ <=> 3-Sulfopyruvate + NADH + H+ (R07136, EC 1.1.1.37). Catalysed by malate dehydrogenase: mdh.
- L-Arginine <=> L-Ornithine + Urea. L-Arginine + H2O <=> L-Ornithine + Urea (R00551, EC 3.5.3.1). Catalysed by arginase: DGo_CA0855.
- 3-Oxopropanoate <=> Acetyl-CoA. 3-Oxopropanoate + CoA + NAD+ <=> Acetyl-CoA + CO2 + NADH + H+ (R00705, EC 1.2.1.18, 1.2.1.27). Catalysed by malonate-semialdehyde dehydrogenase (acetylating) / methylmalonate-semialdehyde dehydrogenase: mmsA (DGo_CA0581).
- 3-Oxopropanoate <=> Acetyl-CoA. 3-Oxopropanoate + CoA + NADP+ <=> Acetyl-CoA + CO2 + NADPH + H+ (R00706, EC 1.2.1.18). Catalysed by malonate-semialdehyde dehydrogenase (acetylating) / methylmalonate-semialdehyde dehydrogenase: mmsA.
- L-Serine <=> Pyruvate. L-Serine <=> Pyruvate + Ammonia (R00220, EC 4.3.1.17, 4.3.1.19). Catalysed by L-serine dehydratase: sdhB (DGo_CA2371), DGo_CA2372; threonine dehydratase: DGo_CA2414.
- D-Glucose 1-phosphate <=> dTDP-glucose. dTTP + D-Glucose 1-phosphate <=> Diphosphate + dTDP-glucose (R02328, EC 2.7.7.24). Catalysed by glucose-1-phosphate thymidylyltransferase: DGo_PA0259.
- Decaprenol phosphate + UDP-N-acetyl-D-glucosamine <=> GlcNAc-pyrophosphoryldecaprenol. UDP-N-acetyl-D-glucosamine + Decaprenol phosphate <=> UMP + GlcNAc-pyrophosphoryldecaprenol (R12075, EC 2.7.8.35). Catalysed by UDP-GlcNAc:undecaprenyl-phosphate/decaprenyl-phosphate GlcNAc-1-phosphate transferase: DGo_CA1659.
- S-Adenosyl-L-methionine <=> S-Adenosyl-L-homocysteine. S-Adenosyl-L-methionine + DNA cytosine <=> S-Adenosyl-L-homocysteine + 5-Methylcytosine in DNA (R04858, EC 2.1.1.37). Catalysed by DNA (cytosine-5)-methyltransferase 1: DGo_PD0036.
- 1D-myo-Inositol 3-phosphate <=> myo-Inositol. 1D-myo-Inositol 3-phosphate + H2O <=> myo-Inositol + Orthophosphate (R01187, EC 3.1.3.25). Catalysed by myo-inositol-1(or 4)-monophosphatase: suhB (DGo_CA1350), DGo_CA1644, suhB2 (DGo_PB0003).
- 1-Acyl-sn-glycerol 3-phosphate <=> Phosphatidate. Phosphatidate + CoA <=> 1-Acyl-sn-glycerol 3-phosphate + Acyl-CoA (R02241, EC 2.3.1.51). Catalysed by 1-acyl-sn-glycerol-3-phosphate acyltransferase: DGo_CA2908.
- cis-4-Hydroxy-D-proline <=> 1-Pyrroline-4-hydroxy-2-carboxylate. cis-4-Hydroxy-D-proline + Acceptor <=> 1-Pyrroline-4-hydroxy-2-carboxylate + Reduced acceptor (R11428, EC 1.5.99.-). Catalysed by D-hydroxyproline dehydrogenase subunit beta: DGo_CA1052.
- (S)-1-Pyrroline-5-carboxylate <=> L-Proline. L-Proline + NAD+ <=> (S)-1-Pyrroline-5-carboxylate + NADH + H+ (R01248, EC 1.5.1.2). Catalysed by pyrroline-5-carboxylate reductase: DGo_CA1863.
- delta-Carotene <=> alpha-Carotene (R06962, EC 5.5.1.19). Catalysed by lycopene beta-cyclase: crtL.
- 3-(Methylthio)propanoyl-CoA <=> 3-(Methylthio)acryloyl-CoA. 3-(Methylthio)propanoyl-CoA + Acceptor <=> 3-(Methylthio)acryloyl-CoA + Reduced acceptor (R11130, EC 1.3.99.41). Catalysed by 3-(methylsulfanyl)propanoyl-CoA dehydrogenase: DGo_CA0018.
- 1,6-Anhydro-N-acetyl-beta-muramate <=> N-Acetylmuramic acid 6-phosphate. ATP + 1,6-Anhydro-N-acetyl-beta-muramate + H2O <=> ADP + N-Acetylmuramic acid 6-phosphate (R12755, EC 2.7.1.170). Catalysed by anhydro-N-acetylmuramic acid kinase: DGo_PA0061.
- 3-Phospho-D-glycerate <=> 3-Phosphonooxypyruvate. 3-Phospho-D-glycerate + NAD+ <=> 3-Phosphonooxypyruvate + NADH + H+ (R01513, EC 1.1.1.95). Catalysed by D-3-phosphoglycerate dehydrogenase / 2-oxoglutarate reductase: DGo_CA2143.
- 1-Acylglycerol <=> Glycerol. 1-Acylglycerol + H2O <=> Glycerol + Fatty acid (R01351, EC 3.1.1.23). Catalysed by acylglycerol lipase: DGo_CA1242.
- alpha-D-Glucose 6-phosphate <=> D-Glucose 1-phosphate. D-Glucose 1-phosphate <=> alpha-D-Glucose 6-phosphate (R00959, EC 5.4.2.2). Catalysed by phosphoglucomutase: DGo_CA2598.
- Siroheme <=> 12,18-Didecarboxysiroheme. Siroheme <=> 12,18-Didecarboxysiroheme + 2 CO2 (R12000, EC 4.1.1.111). Catalysed by siroheme decarboxylase: DGo_CA2941.
- L-Arogenate <=> L-Phenylalanine. L-Arogenate <=> L-Phenylalanine + H2O + CO2 (R00691, EC 4.2.1.51). Catalysed by prephenate dehydratase: pheA.
- O-Acetyl-L-serine + Hydrogen sulfide <=> L-Cysteine. O-Acetyl-L-serine + Hydrogen sulfide <=> L-Cysteine + Acetate (R00897, EC 2.5.1.47). Catalysed by cysteine synthase: cysK (DGo_CA1295).
- UDP-N-acetyl-alpha-D-glucosamine <=> UDP-N-acetyl-D-mannosamine (R00420, EC 5.1.3.14). Catalysed by UDP-N-acetylglucosamine 2-epimerase (non-hydrolysing): DGo_CA1658.
- UDP-alpha-D-galactose <=> UDP-alpha-D-galactofuranose (R00505, EC 5.4.99.9). Catalysed by UDP-galactopyranose mutase: glf (DGo_PA0170).
- Hexadecanoic acid <=> Palmitoyl-CoA. ATP + Hexadecanoic acid + CoA <=> AMP + Palmitoyl-CoA + Diphosphate (R01280, EC 6.2.1.3). Catalysed by long-chain-fatty-acid---CoA ligase: DGo_CA1532.
- Ubiquinone + NADH + H+ => Ubiquinol + NAD+. Ubiquinone + NADH + H+ + 4 H+ <=> Ubiquinol + NAD+ + 4 H+ (R11945, EC 7.1.1.2). Catalysed by NADH-quinone oxidoreductase subunit A: nuoA (DGo_CA1245); NADH-quinone oxidoreductase subunit B: nuoB (DGo_CA1246); NADH-quinone oxidoreductase subunit C: nuoC (DGo_CA1247); NADH-quinone oxidoreductase subunit D: nuoD (DGo_CA1248); NADH-quinone oxidoreductase subunit E: nuoE (DGo_CA1249); NADH-quinone oxidoreductase subunit F: nuoF (DGo_CA1250); NADH-quinone oxidoreductase subunit G: nuoG (DGo_CA1251); NADH-quinone oxidoreductase subunit H: nuoH (DGo_CA1252); NADH-quinone oxidoreductase subunit I: nuoI (DGo_CA1253); NADH-quinone oxidoreductase subunit J: nuoJ (DGo_CA1254); NADH-quinone oxidoreductase subunit K: nuoK (DGo_CA1255); NADH-quinone oxidoreductase subunit L: nuoL (DGo_CA1256); NADH-quinone oxidoreductase subunit M: nuoM (DGo_CA1257); NADH-quinone oxidoreductase subunit N: nuoN (DGo_CA1258).
- D-Ribose 5-phosphate <=> 5-Phospho-alpha-D-ribose 1-diphosphate. ATP + D-Ribose 5-phosphate <=> AMP + 5-Phospho-alpha-D-ribose 1-diphosphate (R01049, EC 2.7.6.1). Catalysed by ribose-phosphate pyrophosphokinase: DGo_CA0463.
- D-Ribose 5-phosphate + D-Glyceraldehyde 3-phosphate + L-Glutamine <=> Pyridoxal phosphate. D-Ribose 5-phosphate + D-Glyceraldehyde 3-phosphate + L-Glutamine <=> Pyridoxal phosphate + L-Glutamate + 3 H2O + Orthophosphate (R10089, EC 4.3.3.6). Catalysed by pyridoxal 5'-phosphate synthase pdxS subunit: DGo_CA1568; pyridoxal 5'-phosphate synthase pdxT subunit: pdxT (DGo_CA1569).
- 2-Oxoadipate <=> Glutaryl-CoA. 2-Oxoadipate + CoA + NAD+ <=> Glutaryl-CoA + CO2 + NADH + H+ (R01933, EC 1.2.1.-). Catalysed by dihydrolipoyl dehydrogenase: DGo_CA0210, lpdA; 2-oxoglutarate dehydrogenase E2 component (dihydrolipoamide succinyltransferase): sucB.
- Malonyl-[acyl-carrier protein] + Hexadecanoyl-[acp] <=> 3-Oxostearoyl-[acp]. Hexadecanoyl-[acp] + Malonyl-[acyl-carrier protein] <=> 3-Oxostearoyl-[acp] + Acyl-carrier protein + CO2 (R07762, EC 2.3.1.179). Catalysed by 3-oxoacyl-[acyl-carrier-protein] synthase II: DGo_CA2549.
- 3-Oxostearoyl-[acp] <=> (3R)-3-Hydroxyoctadecanoyl-[acyl-carrier protein]. 3-Oxostearoyl-[acp] + NADPH + H+ <=> (3R)-3-Hydroxyoctadecanoyl-[acyl-carrier protein] + NADP+ (R07763, EC 1.1.1.100). Catalysed by 3-oxoacyl-[acyl-carrier protein] reductase: DGo_CA0753, fabG, DGo_CA2348, DGo_CA2551, DGo_CA2903.
- (3R)-3-Hydroxyoctadecanoyl-[acyl-carrier protein] <=> (2E)-Octadecenoyl-[acp]. (3R)-3-Hydroxyoctadecanoyl-[acyl-carrier protein] <=> (2E)-Octadecenoyl-[acp] + H2O (R07764, EC 2.3.1.-, 4.2.1.-). Catalysed by 3-hydroxyacyl-[acyl-carrier-protein] dehydratase: fabZ.
- (2E)-Octadecenoyl-[acp] <=> Octadecanoyl-[acyl-carrier protein]. (2E)-Octadecenoyl-[acp] + NADH + H+ <=> Octadecanoyl-[acyl-carrier protein] + NAD+ (R07765, EC 1.3.1.9). Catalysed by enoyl-[acyl-carrier protein] reductase I: fabL.
- Retinol <=> Retinal. Retinol + NAD+ <=> Retinal + NADH + H+ (R02124, EC 1.1.1.1). Catalysed by alcohol dehydrogenase, propanol-preferring: adh (DGo_CA2463).
- CoA <=> Acyl-carrier protein. CoA + Apo-[acyl-carrier protein] <=> Adenosine 3',5'-bisphosphate + Acyl-carrier protein (R01625, EC 2.7.8.7). Catalysed by holo-[acyl-carrier protein] synthase: acpS (DGo_CA0104).
- Hexadecanoyl-[acp] <=> Hexadecenoyl-[acyl-carrier protein]. Hexadecanoyl-[acp] + 2 Reduced ferredoxin + Oxygen + 2 H+ <=> Hexadecenoyl-[acyl-carrier protein] + 2 Oxidized ferredoxin + 2 H2O (R08161, EC 1.14.19.2). Catalysed by acyl-[acyl-carrier protein] desaturase: staD (DGo_CA2715).
- Acetoacetyl-CoA <=> Acetoacetate. Succinyl-CoA + Acetoacetate <=> Succinate + Acetoacetyl-CoA (R00410, EC 2.8.3.5). Catalysed by 3-oxoacid CoA-transferase: scoB (DGo_CA0566); 3-oxoacid CoA-transferase subunit A: lpsI (DGo_PA0294); 3-oxoacid CoA-transferase subunit B: ipsJ (DGo_PA0293).
- Acetoacetyl-CoA <=> (S)-3-Hydroxybutanoyl-CoA. (S)-3-Hydroxybutanoyl-CoA + NADP+ <=> Acetoacetyl-CoA + NADPH + H+ (R01976, EC 1.1.1.157). Catalysed by 3-hydroxybutyryl-CoA dehydrogenase: DGo_CA1203.
- 3-Oxopropanoate <=> beta-Alanine. beta-Alanine + 2-Oxoglutarate <=> 3-Oxopropanoate + L-Glutamate (R00908, EC 2.6.1.19, 2.6.1.55). Catalysed by 4-aminobutyrate aminotransferase: DGo_CA2024; taurine---2-oxoglutarate transaminase: gabT (DGo_CA0580).
- Propanoyl-CoA <=> Propanoyl phosphate. Propanoyl-CoA + Orthophosphate <=> Propanoyl phosphate + CoA (R00921, EC 2.3.1.8). Catalysed by phosphate acetyltransferase: pta.
- Propanoyl-CoA <=> 2-Methylacetoacetyl-CoA. Propanoyl-CoA + Acetyl-CoA <=> CoA + 2-Methylacetoacetyl-CoA (R00927, EC 2.3.1.16). Catalysed by acetyl-CoA acyltransferase: DGo_CA1669, DGo_CA2232.
- Propanoyl-CoA <=> Enzyme N6-(S-propyldihydrolipoyl)lysine. Propanoyl-CoA + Enzyme N6-(dihydrolipoyl)lysine <=> CoA + Enzyme N6-(S-propyldihydrolipoyl)lysine (R10998, EC 2.3.1.168). Catalysed by 2-oxoisovalerate dehydrogenase E2 component (dihydrolipoyl transacylase): DGo_CA0088.
- L-Glutamate <=> L-Glutamine. L-Glutamine + H2O <=> L-Glutamate + Ammonia (R00256, EC 3.5.1.2, 6.3.5.5). Catalysed by carbamoyl-phosphate synthase large subunit: carB; carbamoyl-phosphate synthase small subunit: carA; phosphoribosylformylglycinamidine synthase subunit PurQ / glutaminase: purQ.
- L-Glutamate <=> D-Glutamate (R00260, EC 5.1.1.3). Catalysed by glutamate racemase: murI (DGo_CA0432).
- 2-Oxoglutarate <=> L-Glutamate. 2 L-Glutamate + NADP+ <=> L-Glutamine + 2-Oxoglutarate + NADPH + H+ (R00114, EC 1.4.1.13). Catalysed by glutamate synthase (NADPH) large chain: DGo_CA0189; glutamate synthase (NADPH) small chain: gltD.
- L-Glutamate <=> (S)-1-Pyrroline-5-carboxylate. (S)-1-Pyrroline-5-carboxylate + NAD+ + 2 H2O <=> L-Glutamate + NADH + H+ (R00707, EC 1.2.1.88). Catalysed by 1-pyrroline-5-carboxylate dehydrogenase: rocA, DGo_CA2361.
- 2-Oxoglutarate <=> L-Glutamate. L-Glutamate + NAD+ + H2O <=> 2-Oxoglutarate + Ammonia + NADH + H+ (R00243, EC 1.4.1.3). Catalysed by glutamate dehydrogenase (NAD(P)+): gdhA, DGo_CA2094.
- (4R)-4-Hydroxy-2-oxoglutarate <=> L-erythro-4-Hydroxyglutamate. L-erythro-4-Hydroxyglutamate + 2-Oxoglutarate <=> (4R)-4-Hydroxy-2-oxoglutarate + L-Glutamate (R05052, EC 2.6.1.1). Catalysed by aspartate aminotransferase: DGo_CA0840.
- L-erythro-4-Hydroxyglutamate <=> L-1-Pyrroline-3-hydroxy-5-carboxylate. L-1-Pyrroline-3-hydroxy-5-carboxylate + NAD+ + 2 H2O <=> L-erythro-4-Hydroxyglutamate + NADH + H+ (R04444, EC 1.2.1.88). Catalysed by 1-pyrroline-5-carboxylate dehydrogenase: rocA, DGo_CA2361.
- L-erythro-4-Hydroxyglutamate <=> L-1-Pyrroline-3-hydroxy-5-carboxylate. L-1-Pyrroline-3-hydroxy-5-carboxylate + NADP+ + 2 H2O <=> L-erythro-4-Hydroxyglutamate + NADPH + H+ (R04445, EC 1.2.1.88). Catalysed by 1-pyrroline-5-carboxylate dehydrogenase: rocA, DGo_CA2361.
- L-erythro-4-Hydroxyglutamate <=> L-4-Hydroxyglutamate semialdehyde. L-erythro-4-Hydroxyglutamate + NADH + H+ <=> L-4-Hydroxyglutamate semialdehyde + NAD+ + H2O (R05051, EC 1.2.1.88). Catalysed by 1-pyrroline-5-carboxylate dehydrogenase: rocA, DGo_CA2361.
- Glyoxylate <=> Glycolate. Glycolate + Acceptor <=> Glyoxylate + Reduced acceptor (R00476, EC 1.1.99.14). Catalysed by glycolate dehydrogenase FAD-linked subunit: dld; glycolate dehydrogenase iron-sulfur subunit: glcF.
- L-Serine + Glyoxylate <=> Glycine + Hydroxypyruvate. L-Serine + Pyruvate <=> Hydroxypyruvate + L-Alanine (R00585, EC 2.6.1.51). Catalysed by alanine-glyoxylate transaminase / serine-glyoxylate transaminase / serine-pyruvate transaminase: DGo_CA1580.
- Pyridoxine <=> Pyridoxine phosphate. ATP + Pyridoxine <=> ADP + Pyridoxine phosphate (R01909, EC 2.7.1.35). Catalysed by pyridoxine kinase: pdxY (DGo_PA0278).
- Glycine <=> L-2-Amino-3-oxobutanoic acid. Acetyl-CoA + Glycine <=> CoA + L-2-Amino-3-oxobutanoic acid (R00371, EC 2.3.1.29). Catalysed by glycine C-acetyltransferase: DGo_CA0061.
- Glycine <=> L-Threonine. L-Threonine <=> Glycine + Acetaldehyde (R00751, EC 4.1.2.48). Catalysed by threonine aldolase: DGo_CA1129.
- L-Threonine <=> L-2-Amino-3-oxobutanoic acid. L-Threonine + NAD+ <=> L-2-Amino-3-oxobutanoic acid + NADH + H+ (R01465, EC 1.1.1.103). Catalysed by threonine 3-dehydrogenase: DGo_CA2082.
- L-Aspartate <=> D-Aspartate (R00491, EC 5.1.1.13). Catalysed by aspartate racemase: DGo_CA2686.
- Acetate <=> Acetyl adenylate. ATP + Acetate <=> Diphosphate + Acetyl adenylate (R00316, EC 6.2.1.1). Catalysed by acetyl-CoA synthetase: acs.
- Acetyl adenylate <=> Acetyl-CoA. Acetyl adenylate + CoA <=> AMP + Acetyl-CoA (R00236, EC 6.2.1.1). Catalysed by acetyl-CoA synthetase: acs.
- alpha-D-Ribose 1,2-cyclic phosphate 5-phosphate <=> D-Ribose 1,5-bisphosphate. alpha-D-Ribose 1,2-cyclic phosphate 5-phosphate + H2O <=> D-Ribose 1,5-bisphosphate (R10205, EC 3.1.4.55). Catalysed by phosphoribosyl 1,2-cyclic phosphate phosphodiesterase: phnP (DGo_CA1821).
- Pyruvate <=> (R)-Lactate. (R)-Lactate + 2 Ferricytochrome c <=> Pyruvate + 2 Ferrocytochrome c + 2 H+ (R00197, EC 1.1.2.4). Catalysed by D-lactate dehydrogenase (cytochrome): DGo_CA2398.
- Acetyl phosphate <=> Acetate. Acetyl phosphate + H2O <=> Acetate + Orthophosphate (R00317, EC 3.6.1.7). Catalysed by acylphosphatase: DGo_CA1240.
- Pyruvate <=> Acetyl-CoA. Pyruvate + CoA + NAD+ <=> Acetyl-CoA + CO2 + NADH + H+ (R00209, EC 1.2.1.104). Catalysed by pyruvate dehydrogenase E1 component subunit alpha: DGo_CA2091; pyruvate dehydrogenase E1 component subunit beta: pdhB (DGo_CA2092); pyruvate dehydrogenase E1 component: aceE (DGo_CA0540); dihydrolipoyl dehydrogenase: DGo_CA0210, lpdA; pyruvate dehydrogenase E2 component (dihydrolipoyllysine-residue acetyltransferase): DGo_CA0541.
- Pyruvate <=> (S)-Lactate. (S)-Lactate + NAD+ <=> Pyruvate + NADH + H+ (R00703, EC 1.1.1.27). Catalysed by L-lactate dehydrogenase: DGo_CA0009.
- Pyruvate <=> L-Cysteine. L-Cysteine + H2O <=> Hydrogen sulfide + Pyruvate + Ammonia (R00782, EC 4.4.1.13). Catalysed by cysteine-S-conjugate beta-lyase: DGo_CA1621.
- L-Cystine <=> Thiocysteine. L-Cystine + H2O <=> Pyruvate + Ammonia + Thiocysteine (R02408, EC 4.4.1.13). Catalysed by cysteine-S-conjugate beta-lyase: DGo_CA1621.
- L-Cysteate <=> 3-Sulfopyruvate. L-Cysteate + 2-Oxoglutarate <=> 3-Sulfopyruvate + L-Glutamate (R02433, EC 2.6.1.1). Catalysed by aspartate aminotransferase: DGo_CA0840.
- D-Alanine <=> D-Alanyl-D-alanine. ATP + 2 D-Alanine <=> ADP + Orthophosphate + D-Alanyl-D-alanine (R01150, EC 6.3.2.4). Catalysed by D-alanine-D-alanine ligase: ddl (DGo_CA2382).
- Pyruvate <=> Mercaptopyruvate. Mercaptopyruvate + Thioredoxin <=> Hydrogen sulfide + Pyruvate + Thioredoxin disulfide (R03105, EC 2.8.1.2). Catalysed by thiosulfate/3-mercaptopyruvate sulfurtransferase: DGo_CA0093, DGo_CA2491, DGo_PC0139.
- 3-Sulfinylpyruvate <=> 3-Sulfino-L-alanine. 3-Sulfino-L-alanine + 2-Oxoglutarate <=> 3-Sulfinylpyruvate + L-Glutamate (R02619, EC 2.6.1.1). Catalysed by aspartate aminotransferase: DGo_CA0840.
- L-Cysteine + [Enzyme]-cysteine <=> [Enzyme]-S-sulfanylcysteine. [Enzyme]-cysteine + L-Cysteine <=> [Enzyme]-S-sulfanylcysteine + L-Alanine (R07460, EC 2.8.1.7). Catalysed by cysteine desulfurase: DGo_CA0442.
- Taurine <=> Sulfoacetaldehyde. Taurine + 2-Oxoglutarate <=> Sulfoacetaldehyde + L-Glutamate (R01684, EC 2.6.1.55). Catalysed by taurine---2-oxoglutarate transaminase: gabT.
- Mercaptopyruvate <=> L-Cysteine. L-Cysteine + 2-Oxoglutarate <=> Mercaptopyruvate + Glutamate (R00896, EC 2.6.1.1). Catalysed by aspartate aminotransferase: DGo_CA0840.
- Phosphoenolpyruvate <=> Pyruvate. Nucleoside triphosphate + Pyruvate <=> NDP + Phosphoenolpyruvate (R02320, EC 2.7.1.40). Catalysed by pyruvate kinase: pykF.
- 2-Oxoglutarate <=> Succinyl-CoA. 2-Oxoglutarate + CoA + NAD+ <=> Succinyl-CoA + CO2 + NADH + H+ (R08549, EC 1.2.1.105). Catalysed by 2-oxoglutarate dehydrogenase E1 component: kgd; dihydrolipoyl dehydrogenase: DGo_CA0210, lpdA; 2-oxoglutarate dehydrogenase E2 component (dihydrolipoamide succinyltransferase): sucB.
- D-Glutamate <=> D-Glutamine. D-Glutamine + H2O <=> D-Glutamate + Ammonia (R01579, EC 3.5.1.2). Catalysed by phosphoribosylformylglycinamidine synthase subunit PurQ / glutaminase: purQ.
- Succinate semialdehyde <=> 2,4-Dihydroxyhept-2-enedioate. Succinate semialdehyde + Pyruvate <=> 2,4-Dihydroxyhept-2-enedioate (R01647, EC 4.1.2.52). Catalysed by 4-hydroxy-2-oxoheptanedioate aldolase: hpaI (DGo_CA0557).
- 2-Hydroxy-6-oxoocta-2,4,7-trienoate <=> 3-Vinylcatechol. 3-Vinylcatechol + Oxygen <=> 2-Hydroxy-6-oxoocta-2,4,7-trienoate (R05404, EC 1.13.11.2). Catalysed by catechol 2,3-dioxygenase: DGo_CA2285.
- 2-Methylpropanoyl-CoA <=> 2-Methylprop-2-enoyl-CoA. 2-Methylpropanoyl-CoA + Acceptor <=> 2-Methylprop-2-enoyl-CoA + Reduced acceptor (R02661, EC 1.3.8.7). Catalysed by acyl-CoA dehydrogenase: DGo_CA1454, DGo_PA0290.
- (S)-3-Hydroxyisobutyrate <=> (S)-Methylmalonate semialdehyde. (S)-3-Hydroxyisobutyrate + NAD+ <=> (S)-Methylmalonate semialdehyde + NADH + H+ (R05066, EC 1.1.1.31). Catalysed by 3-hydroxyisobutyrate dehydrogenase: DGo_CA1641.
- (S)-Methylmalonate semialdehyde <=> Propanoyl-CoA. (S)-Methylmalonate semialdehyde + CoA + NAD+ <=> Propanoyl-CoA + CO2 + NADH + H+ (R00935, EC 1.2.1.27). Catalysed by malonate-semialdehyde dehydrogenase (acetylating) / methylmalonate-semialdehyde dehydrogenase: mmsA.
- 2-Methylpropanoyl-CoA <=> [Dihydrolipoyllysine-residue (2-methylpropanoyl)transferase] S-(2-methylpropanoyl)dihydrolipoyllysine. 2-Methylpropanoyl-CoA + Enzyme N6-(dihydrolipoyl)lysine <=> CoA + [Dihydrolipoyllysine-residue (2-methylpropanoyl)transferase] S-(2-methylpropanoyl)dihydrolipoyllysine (R02662, EC 2.3.1.168). Catalysed by 2-oxoisovalerate dehydrogenase E2 component (dihydrolipoyl transacylase): DGo_CA0088.
- 2-Phenylacetamide <=> Phenylacetic acid. 2-Phenylacetamide + H2O <=> Phenylacetic acid + Ammonia (R02540, EC 3.5.1.4). Catalysed by amidase: DGo_CA2119.
- 4-Hydroxyphenylacetate <=> 3,4-Dihydroxyphenylacetate. 4-Hydroxyphenylacetate + Oxygen + NADH + H+ <=> 3,4-Dihydroxyphenylacetate + NAD+ + H2O (R02698, EC 1.14.14.9). Catalysed by 4-hydroxyphenylacetate 3-monooxygenase: DGo_CA0562.
- Mandelonitrile <=> Prunasin. Prunasin + H2O <=> Mandelonitrile + D-Glucose (R02558, EC 3.2.1.21). Catalysed by beta-glucosidase: bglX (DGo_CA0543), DGo_CA0768; beta-glucosidase: DGo_PA0281.
- Prunasin <=> Amygdalin. Prunasin + D-Glucose <=> Amygdalin + H2O (R02985, EC 3.2.1.21). Catalysed by beta-glucosidase: bglX, DGo_CA0768; beta-glucosidase: DGo_PA0281.
- Quercetin <=> Isoquercitrin. Isoquercitrin + H2O <=> Quercetin + beta-D-Glucose (R13065, EC 3.2.1.21). Catalysed by beta-glucosidase: bglX, DGo_CA0768; beta-glucosidase: DGo_PA0281.
- Itaconate <=> Itaconyl-CoA. ATP + Itaconate + CoA <=> ADP + Orthophosphate + Itaconyl-CoA (R02404, EC 6.2.1.5). Catalysed by succinyl-CoA synthetase alpha subunit: DGo_CA1596; succinyl-CoA synthetase beta subunit: DGo_CA1597.
- Glycerone phosphate <=> Methylglyoxal. Glycerone phosphate <=> Methylglyoxal + Orthophosphate (R01016, EC 4.2.3.3). Catalysed by methylglyoxal synthase: mgsA (DGo_CA0135).
- GTP <=> Guanosine 3'-diphosphate 5'-triphosphate. ATP + GTP <=> AMP + Guanosine 3'-diphosphate 5'-triphosphate (R00429, EC 2.7.6.5). Catalysed by GTP diphosphokinase / guanosine-3',5'-bis(diphosphate) 3'-diphosphatase: spoT (DGo_CA1014).
- Guanosine 3',5'-bis(diphosphate) <=> GDP. Guanosine 3',5'-bis(diphosphate) + H2O <=> GDP + Diphosphate (R00336, EC 3.1.7.2). Catalysed by GTP diphosphokinase / guanosine-3',5'-bis(diphosphate) 3'-diphosphatase: spoT.
- GDP <=> GTP. GTP + Pyruvate <=> GDP + Phosphoenolpyruvate (R00430, EC 2.7.1.40). Catalysed by pyruvate kinase: pykF.
- Guanine <=> GMP. GMP + Diphosphate <=> Guanine + 5-Phospho-alpha-D-ribose 1-diphosphate (R01229, EC 2.4.2.22, 2.4.2.8). Catalysed by hypoxanthine phosphoribosyltransferase: hpt (DGo_CA1823); xanthine phosphoribosyltransferase: xpt (DGo_CA0916).
- Xanthine <=> Xanthosine 5'-phosphate. Xanthosine 5'-phosphate + Diphosphate <=> Xanthine + 5-Phospho-alpha-D-ribose 1-diphosphate (R02142, EC 2.4.2.22, 2.4.2.8). Catalysed by hypoxanthine phosphoribosyltransferase: hpt; xanthine phosphoribosyltransferase: xpt.
- Xanthosine 5'-phosphate <=> Xanthosine. Xanthosine 5'-phosphate + H2O <=> Xanthosine + Orthophosphate (R02719, EC 3.1.3.5). Catalysed by 5'-nucleotidase: DGo_CA1774; 5'/3'-nucleotidase: surE; 5'-nucleotidase / UDP-sugar diphosphatase: DGo_PA0058.
- Xanthosine <=> Xanthine. Xanthosine + Orthophosphate <=> Xanthine + alpha-D-Ribose 1-phosphate (R02297, EC 2.4.2.1). Catalysed by purine-nucleoside phosphorylase: deoD.
- dGTP <=> dGMP. dGTP + H2O <=> dGMP + Diphosphate (R01855, EC 3.6.1.-). Catalysed by XTP/dITP diphosphohydrolase: yggV (DGo_CA2488).
- dGTP <=> Deoxyguanosine. dGTP + H2O <=> Deoxyguanosine + Triphosphate (R01856, EC 3.1.5.1). Catalysed by dGTPase: DGo_CA1107.
- Deoxyguanosine <=> dGMP. dGMP + H2O <=> Deoxyguanosine + Orthophosphate (R01968, EC 3.1.3.5). Catalysed by 5'-nucleotidase: DGo_CA1774; 5'/3'-nucleotidase: surE; 5'-nucleotidase / UDP-sugar diphosphatase: DGo_PA0058.
- Deoxyguanosine <=> Guanine. Deoxyguanosine + Orthophosphate <=> Guanine + 2-Deoxy-D-ribose 1-phosphate (R01969, EC 2.4.2.1). Catalysed by purine-nucleoside phosphorylase: deoD.
- Tetrahydrofolate <=> 10-Formyltetrahydrofolate. 10-Formyltetrahydrofolate + H2O <=> Formate + Tetrahydrofolate (R00944, EC 3.5.1.10). Catalysed by formyltetrahydrofolate deformylase: purU (DGo_CA1287).
- Folinic acid <=> 5,10-Methenyltetrahydrofolate. ATP + Folinic acid + H+ <=> ADP + Orthophosphate + 5,10-Methenyltetrahydrofolate (R02301, EC 6.3.3.2). Catalysed by 5-formyltetrahydrofolate cyclo-ligase: DGo_CA0435, DGo_CA0486.
- Tetrahydrofolate <=> 10-Formyltetrahydrofolate. L-Methionyl-tRNA + 10-Formyltetrahydrofolate <=> Tetrahydrofolate + N-Formylmethionyl-tRNA (R03940, EC 2.1.2.9). Catalysed by methionyl-tRNA formyltransferase: fmt (DGo_CA0051).
